Path2Models BMID000000141325: Novobiocin biosynthesis
Organism: Neosartorya fumigata (strain ATCC MYA-4609 / Af293 / CBS 101355 / FGSC A1100)
2 reactions and 8 genes.
The model assigns no subsystems; reactions are grouped by the KEGG pathway of their KEGG reaction, so a group may be only a fragment of its pathway. Arrows are two-way because the pipeline did not curate directions.

- 2-oxoglutarate + L-tyrosine zwitterion <=> 3-(4-hydroxyphenyl)pyruvate + L-glutamate in the intracellular. L-tyrosine:2-oxoglutarate aminotransferase (EC 2.6.1.1, 2.6.1.5, 2.6.1.57, 2.6.1.9), encoded by aro8 [AFUA_2G13630] or AFUA_1G04160 or AFUA_2G09650 or AFUA_4G10410 or AFUA_6G02490 or AFUA_1G14090.
- prephenate + NAD(+) <=> NADH(2-) + CO(2) + 3-(4-hydroxyphenyl)pyruvate in the intracellular. Prephenate:NAD+ oxidoreductase(decarboxylating) (EC 1.3.1.12, 1.3.1.43, 1.3.1.52), encoded by AFUA_2G10450 or loc1 [AFUA_6G04630].

Genes: aro8, AFUA_1G04160, AFUA_2G09650, AFUA_4G10410, AFUA_6G02490, AFUA_1G14090, AFUA_2G10450, loc1